blankName (saracardoso/Metabolic_Models): Lysine metabolism
Organism: Homo sapiens
37 reactions and 46 genes.

- 2-oxoadipate + CoA + NAD+ => CO2 + glutaryl-CoA + NADH in the mitochondria. MAR04239 (EC 1.2.4.2), encoded by DLD and OGDH and DLST. PMID 10676873. Rhea 30796, 30795; KEGG R01933; MetaNetX MNXR94818. Closed in the default model.
- FAD + glutaryl-CoA => FADH2 + Trans-Delta-2-Glutaryl Coenzyme A in the mitochondria. Acyl Coenzyme A Dehydrogenase for Glutaryl Coenzyme A, Forming Trans-Delta-2-Glutaryl Coenzyme A, no gene assigned. PMID 16573641, 18348873, 16111821.
- H2O + Trans-Delta-2-Glutaryl Coenzyme A => 3-Hydroxy-Glutaryl Coenzyme A in the mitochondria. Acyl Coenzyme A Dehydrogenase for Glutaryl Coenzyme A, Forming 3-Hydroxy-Glutaryl Coenzyme A, no gene assigned. PMID 16573641, 18348873, 16111821.
- H2O + 3-Hydroxy-Glutaryl Coenzyme A => CoA + H+ + 3-Hydroxy-Glutarate in the mitochondria. Formation of 3-Hydroxy-Glutarate, no gene assigned. PMID 16573641, 18348873, 16111821.
- FAD + glutaryl-CoA => FADH2 + Glutaconyl Coenzyme A in the mitochondria. Formation of Glutaconyl Coenzyme A, no gene assigned. PMID 16573641, 18348873, 16111821, 15922108. Closed in the default model.
- H2O + Glutaconyl Coenzyme A => CoA + H+ + Glutaconate in the mitochondria. Formation of Glutaconic Acid, no gene assigned. PMID 16573641, 18348873, 16111821, 15922108. Closed in the default model.
- 2-oxoadipate + glutamate <=> AKG + L-2-aminoadipate in the cytosol. MAR04596 (EC 2.6.1.39), encoded by AADAT. PMID 8087205. KEGG R01939; MetaNetX MNXR95160.
- AKG + N6,N6,N6-trimethyl-L-lysine + O2 => 3-hydroxy-N6,N6,N6-trimethyl-L-lysine + CO2 + succinate in the cytosol. MAR06979 (EC 1.14.11.8), encoded by TMLHE. KEGG R03451; MetaNetX MNXR108181.
- 3-hydroxy-N6,N6,N6-trimethyl-L-lysine + H+ => 4-trimethylammoniobutanal + glycine in the cytosol. MAR06980 (EC 2.1.2.1), encoded by SHMT2. MetaNetX MNXR100143.
- 4-trimethylammoniobutanal + H2O + NAD+ => gamma-butyrobetaine + 2 H+ + NADH in the cytosol. MAR06981 (EC 1.2.1.47), encoded by ALDH9A1. KEGG R03283; MetaNetX MNXR108074.
- AKG + gamma-butyrobetaine + O2 => CO2 + L-carnitine + succinate in the cytosol. MAR06982 (EC 1.4.11.1), encoded by BBOX1. KEGG R02397; MetaNetX MNXR96215. Closed in the default model.
- 2-oxoadipate + H+ + lipoamide => CO2 + S-glutaryldihydrolipoamide in the mitochondria. MAR04599 (EC 1.2.4.2), encoded by OGDH or DHTKD1 or OGDHL. PMID 10676873. KEGG R01940; MetaNetX MNXR102246, MNXR107241. Closed in the default model.
- CoA + S-glutaryldihydrolipoamide => dihydrolipoamide + glutaryl-CoA in the mitochondria. MAR06415 (EC 2.3.1.61), encoded by DLST. PMID 9620315. KEGG R02571; MetaNetX MNXR100213, MNXR107586. Closed in the default model.
- 1-piperideine-6-carboxylate + H+ + H2O => 2-aminoadipate 6-semialdehyde in the cytosol. MAR04740 (EC 1.14.17.1), no gene assigned. PMID 3443096, 3443096, 7759508, 7759508, 9763470, 3443096, 7759508, 3443096, 9763470, 7759508, 3443096, 9763470, 7759508, 9763470, 3443096, 9763470, 7759508, 3443096, 3443096, 9763470, 7759508, 9763470, 7759508, 3443096, 9763470, 7759508, 3443096, 9763470, 7759508, 9763470. KEGG R02317; MetaNetX MNXR95152. Closed in the default model.
- 2-aminoadipate 6-semialdehyde + H2O + NAD+ => 2 H+ + L-2-aminoadipate + NADH in the cytosol. MAR04737 (EC 1.2.1.31), encoded by ALDH7A1. PMID 2160277. KEGG R03102; MetaNetX MNXR95158.
- H2O + lysine + O2 => 6-amino-2-oxohexanoate + H+ + H2O2 + NH3 in the peroxisome. MAR08017, no gene assigned. KEGG R00447; MetaNetX MNXR101262.
- 6-amino-2-oxohexanoate => delta1-piperideine-2-carboxylate + H2O in the peroxisome. MAR08018, no gene assigned. KEGG R04175; MetaNetX MNXR95853.
- delta1-piperideine-2-carboxylate + H+ + NADH => L-pipecolate + NAD+ in the peroxisome. MAR08019, no gene assigned. KEGG R02201; MetaNetX MNXR94712.
- L-pipecolate + O2 => 1-piperideine-6-carboxylate + H+ + H2O2 in the peroxisome. MAR08021 (EC 1.5.3.1, 1.5.3.7), encoded by PIPOX. KEGG R02204; MetaNetX MNXR101132. Closed in the default model.
- [protein]-L-lysine + SAM => H+ + histone-N6-methyl-L-lysine + SAH in the nucleus. MAR08025 (EC 2.1.1.43), encoded by (KMT2C and KMT2B) or (KMT2C and KMT2D) or KMT2E or SETD1A or SUV39H1 or DOT1L or EZH2 or EZH1 or NSD2 or KMT5B or ASH1L or KMT2A or KMT5C or SETDB2 or SETD1B or SETDB1 or SETD7 or NSD3 or SUV39H2 or NSD1 or SETMAR or EHMT1 or SETD2 or KMT5A or EHMT2. MetaNetX MNXR101259.
- histone-N6-methyl-L-lysine + SAM => [protein]-N6,N6-dimethyl-L-lysine + H+ + SAH in the nucleus. MAR08026 (EC 2.1.1.43), encoded by (KMT2C and KMT2B) or (KMT2C and KMT2D) or KMT2E or SETD1A or SUV39H1 or DOT1L or EZH2 or EZH1 or NSD2 or KMT5B or ASH1L or KMT2A or KMT5C or SETDB2 or SETD1B or SETDB1 or SETD7 or NSD3 or SUV39H2 or NSD1 or SETMAR or EHMT1 or SETD2 or KMT5A or EHMT2. MetaNetX MNXR101260.
- [protein]-N6,N6-dimethyl-L-lysine + SAM => [protein]-N6,N6,N6-trimethyl-L-lysine + H+ + SAH in the nucleus. MAR08027 (EC 2.1.1.43), encoded by (KMT2C and KMT2B) or (KMT2C and KMT2D) or KMT2E or SETD1A or SUV39H1 or DOT1L or EZH2 or EZH1 or NSD2 or KMT5B or ASH1L or KMT2A or KMT5C or SETDB2 or SETD1B or SETDB1 or SETD7 or NSD3 or SUV39H2 or NSD1 or SETMAR or EHMT1 or SETD2 or KMT5A or EHMT2. KEGG R04867; MetaNetX MNXR101261.
- [protein]-N6,N6,N6-trimethyl-L-lysine + H2O => H+ + N6,N6,N6-trimethyl-L-lysine + [protein] in the endoplasmic reticulum. MAR08029 (EC 3.4.21.89, 3.4.-.-), encoded by SPCS1 and SPCS2 and SPCS3 and SEC11A and SEC11C. MetaNetX MNXR103039.
- 2-oxoadipate + H+ + NADH => NAD+ + 2-Hydroxyadipic Acid in the cytosol. Hydroxylation of 2-Oxoadipate (EC 1.1.1.172), no gene assigned. PMID 21962087. Closed in the default model.
- H2O + Acetyl-L-Lysine => acetate + lysine in the cytosol. Hydrolysis of Acetyl-Lysine (EC 3.5.1.17), no gene assigned. PMID 21962087. Closed in the default model.
- [protein] + lysine => [protein]-L-lysine + H2O in the cytosol. MAR06974, no gene assigned.
- [protein]-L-lysine + SAM => [protein]-N6-methyl-L-lysine + H+ + SAH in the cytosol. MAR06975 (EC 2.1.1.43), encoded by (KMT2C and KMT2B) or (KMT2C and KMT2D) or KMT2E or SETD1A or SUV39H1 or DOT1L or NSD2 or KMT5B or ASH1L or KMT2A or KMT5C or SETDB2 or SETD1B or SETDB1 or SETD7 or NSD3 or SUV39H2 or NSD1 or SETMAR or EHMT1 or SETD2 or KMT5A or SMYD3 or EHMT2. KEGG R03875; MetaNetX MNXR108494.
- [protein]-N6-methyl-L-lysine + SAM => [protein]-N6,N6-dimethyl-L-lysine + H+ + SAH in the cytosol. MAR06976 (EC 2.1.1.43), encoded by (KMT2C and KMT2B) or (KMT2C and KMT2D) or KMT2E or SETD1A or SUV39H1 or DOT1L or NSD2 or KMT5B or ASH1L or KMT2A or KMT5C or SETDB2 or SETD1B or SETDB1 or SETD7 or NSD3 or SUV39H2 or NSD1 or SETMAR or EHMT1 or SETD2 or KMT5A or SMYD3 or EHMT2. KEGG R04866; MetaNetX MNXR109175.
- [protein]-N6,N6-dimethyl-L-lysine + SAM => [protein]-N6,N6,N6-trimethyl-L-lysine + H+ + SAH in the cytosol. MAR06977 (EC 2.1.1.43), encoded by (KMT2C and KMT2B) or (KMT2C and KMT2D) or KMT2E or SETD1A or SUV39H1 or DOT1L or NSD2 or KMT5B or ASH1L or KMT2A or KMT5C or SETDB2 or SETD1B or SETDB1 or SETD7 or NSD3 or SUV39H2 or NSD1 or SETMAR or EHMT1 or SETD2 or KMT5A or SMYD3 or EHMT2. KEGG R04867; MetaNetX MNXR109176.
- [protein]-N6,N6,N6-trimethyl-L-lysine + H2O => [protein] + H+ + N6,N6,N6-trimethyl-L-lysine in the cytosol. MAR06978 (EC 3.4.21.89, 3.4.-.-), encoded by SPCS1 and SPCS2 and SPCS3 and SEC11A and SEC11C. KEGG R04313; MetaNetX MNXR108803.
- carbamoyl-phosphate + lysine <=> H+ + Pi + Homocitrulline in the cytosol. Formation of Homocitrulline (EC 2.1.3.8), no gene assigned. PMID 21962087.
- acetyl-CoA + lysine => CoA + H+ + Acetyl-L-Lysine in the mitochondria. Acetylation of Lysine, no gene assigned. PMID 21962087. Closed in the default model.
- AKG + H+ + lysine + NADPH => H2O + NADP+ + saccharopine in the mitochondria. MAR04288 (EC 1.5.1.8), encoded by AASS. KEGG R00716; MetaNetX MNXR104238. Closed in the default model.
- H2O + NAD+ + saccharopine => 2-aminoadipate 6-semialdehyde + glutamate + H+ + NADH in the mitochondria. MAR04667 (EC 1.5.1.9), encoded by AASS or SCCPDH. PMID 235294, 4774398. KEGG R02313; MetaNetX MNXR105347. Closed in the default model.
- 2-aminoadipate 6-semialdehyde + H2O + NAD+ => 2 H+ + L-2-aminoadipate + NADH in the mitochondria. MAR04739 (EC 1.2.1.31), encoded by ALDH7A1. KEGG R03102; MetaNetX MNXR95158. Closed in the default model.
- 2-oxoadipate + glutamate => AKG + L-2-aminoadipate in the mitochondria. MAR04597 (EC 2.6.1.39), encoded by AADAT. PMID 8087205. KEGG R01939; MetaNetX MNXR95160. Closed in the default model.
- H2O + NADP+ + saccharopine => 2-aminoadipate 6-semialdehyde + glutamate + H+ + NADPH in the mitochondria. MAR04668 (EC 1.5.1.10), encoded by AASS. PMID 2117549. KEGG R02315; MetaNetX MNXR104236. Closed in the default model.

Genes: DLD, OGDH, DLST, AASS, AADAT, DHTKD1, OGDHL, SCCPDH, ALDH7A1, KMT2C, KMT2B, KMT2D, KMT2E, SETD1A, SUV39H1, DOT1L, NSD2, KMT5B, ASH1L, KMT2A, KMT5C, SETDB2, SETD1B, SETDB1, SETD7, NSD3, SUV39H2, NSD1, SETMAR, EHMT1, SETD2, KMT5A, SMYD3, EHMT2, SPCS1, SPCS2, SPCS3, SEC11A, SEC11C, TMLHE, SHMT2, ALDH9A1, BBOX1, PIPOX, EZH2, EZH1